AGORA2 Pseudomonas monteilii QM: Ascorbate and aldarate metabolism
Organism: Pseudomonas monteilii QM
4 reactions and 5 genes.
Reactions are grouped by the subsystem they have in other AGORA2 strains.

1. galactarate dehydratase (GALCTD), EC 4.2.1.42
   D-Galactarate => 5-Dehydro-4-deoxy-D-glucarate + Water  (cytoplasm)
   Genes: g.24403.CDS.3068 or g.24403.CDS.372 or g.24403.CDS.4952

2. 5-Dehydro-4-deoxy-D-glucarate hydro-lyase (decarboxylating), irreversible (D4DGCDi)
   5-Dehydro-4-deoxy-D-glucarate + proton => 2,5-Dioxopentanoate + Carbon dioxide + Water  (cytoplasm)
   Genes: g.24403.CDS.3475

3. glucarate dehydratase (GLCRD), EC 4.2.1.40
   D-glucarate(2-) => 5-Dehydro-4-deoxy-D-glucarate + Water  (cytoplasm)
   Genes: g.24403.CDS.1498

4. D-glucarate hydro-lyase (GLCRHL), EC 4.2.1.40
   D-glucarate(2-) => 2-Dehydro-3-deoxy-D-glucarate + Water  (cytoplasm)
   Genes: g.24403.CDS.1498